De Novo Triacylglycerol Biosynthesis TG(16:1(9Z)/22:0/24:1(15Z)) (SMP0074510, PW075526)

Organism: Bos taurus
Category: Metabolite Pathway / Metabolic
Propagated by homology from SMP0021268

Steps
1. NADH + Dihydroxyacetone phosphate + Hydrogen Ion => NAD + Glycerol 3-phosphate; catalyst: Glycerol-3-phosphate dehydrogenase [NAD(+)], cytoplasmic (GPD1)
2. Palmitoleyl-CoA + Glycerol 3-phosphate => Coenzyme A + LPA(16:1(9Z)/0:0); catalyst: Dihydroxyacetone phosphate acyltransferase (GNPAT)
3. Transport: LPA(16:1(9Z)/0:0) [Mitochondrial Outer Membrane] => LPA(16:1(9Z)/0:0) [Endoplasmic Reticulum Membrane]
4. LPA(16:1(9Z)/0:0) + Docosanoyl-CoA => Coenzyme A + PA(16:1(9Z)/22:0); catalyst: 1-acyl-sn-glycerol-3-phosphate acyltransferase alpha (AGPAT1)
5. Water + PA(16:1(9Z)/22:0) => DG(16:1(9Z)/22:0/0:0) + Phosphate; catalyst: Lipin 1 (LPIN1)
6. Nervonoyl-CoA + DG(16:1(9Z)/22:0/0:0) => Coenzyme A + TG(16:1(9Z)/22:0/24:1(15Z)); catalyst: Diacylglycerol O-acyltransferase 1 (DGAT1)

Linked pathways
Glycolysis via Dihydroxyacetone phosphate

Proteins
Glycerol-3-phosphate dehydrogenase [NAD(+)], cytoplasmic (GPD1, Q5EA88); Dihydroxyacetone phosphate acyltransferase (GNPAT, A4IF87); Lipin 1 (LPIN1, E1BPE8); Diacylglycerol O-acyltransferase 1 (DGAT1, Q8MK44); 1-acyl-sn-glycerol-3-phosphate acyltransferase alpha (AGPAT1, Q95JH2)

Metabolites
Coenzyme A; DG(16:1(9Z)/22:0/0:0); Dihydroxyacetone phosphate; Docosanoyl-CoA; Glycerol 3-phosphate; Hydrogen Ion; LPA(16:1(9Z)/0:0); NAD; NADH; Nervonoyl-CoA; PA(16:1(9Z)/22:0); Palmitoleyl-CoA; Phosphate; TG(16:1(9Z)/22:0/24:1(15Z)); Water

Description
A triglyceride (TG, triacylglycerol, TAG, or triacylglyceride) is an ester derived from glycerol and three fatty acids. Triglycerides are the main constituents of body fat in humans and other animals, as well as vegetable fat. They are also present in the blood to enable the bidirectional transference of adipose fat and blood glucose from the liver, and are a major component of human skin oils (Wikipedia). De novo biosynthesis of triglycerides is also known as the phosphatidic acid pathway, and it is mainly associated with the liver and adipose tissue. All membrane-localized enzymes are coloured dark green in the image. First, dihydroxyacetone phosphate (or glycerone phosphate) from glycolysis is used by the cytosolic enzyme glycerol-3-phosphate dehydrogenase [NAD(+)] to synthesize sn-glycerol 3-phosphate. Second, the mitochondrial outer membrane enzyme glycerol-3-phosphate acyltransferase esterifies an acyl-group to the sn-1 position of sn-glycerol 3-phosphate to form 1-acyl-sn-glycerol 3-phosphate (lysophosphatidic acid or LPA). The next three steps are localized to the endoplasmic reticulum membrane. The enzyme 1-acyl-sn-glycerol-3-phosphate acyltransferase converts LPA into phosphatidic acid (1,2-diacyl-sn-glycerol 3-phosphate) by esterifying an acyl-group to the sn-2 position of the glycerol backbone. Next, magnesium-dependent phosphatidate phosphatase catalyzes the conversion of phosphatidic acid into diacylglycerol. Last, the enzyme diacylglycerol O-acyltransferase synthesizes triacylglycerol from diacylglycerol and a fatty acyl-CoA.

References
PMID 8944226, PMID 16305752, PMID 11860120, PMID 19393038, PMID 11827942, PMID 12077321